Model Exported from COBRA Toolbox (emilpaulitz/PCM): Lightreactions (part 26 of 41)
Organism: an organism or community that the file does not name
1302 reactions and 102 genes.

- 2 H2O, water [chloroplast] + 4 H+, proton [chloroplast] + 4 Photon [chloroplast] + 2 Plastoquinone-9 [chloroplast] + 0.00585607 prot_G00178 [chloroplast] + 0.00847227 prot_G00239 [chloroplast] + 0.0043989 prot_G00309 [chloroplast] + 0.00851752 prot_G00338 [chloroplast] + 0.00354605 prot_G00453 [chloroplast] + 0.00411388 prot_G00557 [chloroplast] + 0.0105954 prot_G00719 [chloroplast] + 0.00334461 prot_G00950 [chloroplast] + 0.00721216 prot_G01160 [chloroplast] + 0.0118793 prot_G01629 [chloroplast] + 0.0170967 prot_G01652 [chloroplast] + 0.0033811 prot_G01668 [chloroplast] + 0.0254697 prot_G01688 [chloroplast] + 0.0144323 prot_P56761 [chloroplast] + 0.00342562 prot_P56779 [chloroplast] + 0.00150243 prot_P56781 [chloroplast] + 0.0025454 prot_P56782 [chloroplast] + 0.00239724 prot_P56790 [chloroplast] + 0.00163125 prot_P60129 [chloroplast] + 0.00139477 prot_P61839 [chloroplast] + 0.00161446 prot_P62095 [chloroplast] + 0.00152104 prot_P62100 [chloroplast] + 0.00138054 prot_P62109 [chloroplast] + 0.00172321 prot_P62113 [chloroplast] → O2, oxygen [chloroplast] + 4 H+, proton [thylakoidLumen] + 2 Plastoquinol-9 [chloroplast]. photosystem II (EC 1.10.3.9), encoded by ATZin9_CG10200 and ATZin9_CG10330 and ATZin9_CG10930 and ATZin9_CG11140 and AtCg00070 and AtCg00080 and AtCg00220 and AtCg00270 and AtCg00300 and AtCg00550 and AtCg00560 and AtCg00570 and AtCg00580 and AtCg00690 and AtCg00700 and ATZin9_1G15510 and ATZin9_1G42340 and ATZin9_1G59980 and ATZin9_1G70640 and ATZin9_2G15290 and ATZin9_2G30920 and ATZin9_3G30300 and ATZin9_3G46220 and ATZin9_4G28790.
- 2 H2O, water [chloroplast] + 4 H+, proton [chloroplast] + 4 Photon [chloroplast] + 2 Plastoquinone-9 [chloroplast] + 0.00585607 prot_G00178 [chloroplast] + 0.00847227 prot_G00239 [chloroplast] + 0.0043989 prot_G00309 [chloroplast] + 0.00851752 prot_G00338 [chloroplast] + 0.00354605 prot_G00453 [chloroplast] + 0.00411388 prot_G00557 [chloroplast] + 0.0105954 prot_G00719 [chloroplast] + 0.00334461 prot_G00950 [chloroplast] + 0.00721216 prot_G01160 [chloroplast] + 0.0118793 prot_G01629 [chloroplast] + 0.0033811 prot_G01681 [chloroplast] + 0.0254697 prot_G01688 [chloroplast] + 0.0170967 prot_G01689 [chloroplast] + 0.0144323 prot_P56761 [chloroplast] + 0.00342562 prot_P56779 [chloroplast] + 0.00150243 prot_P56781 [chloroplast] + 0.0025454 prot_P56782 [chloroplast] + 0.00239724 prot_P56790 [chloroplast] + 0.00163125 prot_P60129 [chloroplast] + 0.00139477 prot_P61839 [chloroplast] + 0.00161446 prot_P62095 [chloroplast] + 0.00152104 prot_P62100 [chloroplast] + 0.00138054 prot_P62109 [chloroplast] + 0.00172321 prot_P62113 [chloroplast] → O2, oxygen [chloroplast] + 4 H+, proton [thylakoidLumen] + 2 Plastoquinol-9 [chloroplast]. photosystem II (EC 1.10.3.9), encoded by ATZin9_CG10200 and ATZin9_CG10320 and ATZin9_CG10940 and ATZin9_CG11140 and AtCg00070 and AtCg00080 and AtCg00220 and AtCg00270 and AtCg00300 and AtCg00550 and AtCg00560 and AtCg00570 and AtCg00580 and AtCg00690 and AtCg00700 and ATZin9_1G15510 and ATZin9_1G42340 and ATZin9_1G59980 and ATZin9_1G70640 and ATZin9_2G15290 and ATZin9_2G30920 and ATZin9_3G30300 and ATZin9_3G46220 and ATZin9_4G28790.
- 2 H2O, water [chloroplast] + 4 H+, proton [chloroplast] + 4 Photon [chloroplast] + 2 Plastoquinone-9 [chloroplast] + 0.00585607 prot_G00178 [chloroplast] + 0.00847227 prot_G00239 [chloroplast] + 0.0043989 prot_G00309 [chloroplast] + 0.00851752 prot_G00338 [chloroplast] + 0.00354605 prot_G00453 [chloroplast] + 0.00411388 prot_G00557 [chloroplast] + 0.0105954 prot_G00719 [chloroplast] + 0.00334461 prot_G00950 [chloroplast] + 0.00721216 prot_G01160 [chloroplast] + 0.0118793 prot_G01639 [chloroplast] + 0.0170967 prot_G01663 [chloroplast] + 0.0033811 prot_G01668 [chloroplast] + 0.0254697 prot_G01688 [chloroplast] + 0.0144323 prot_P56761 [chloroplast] + 0.00342562 prot_P56779 [chloroplast] + 0.00150243 prot_P56781 [chloroplast] + 0.0025454 prot_P56782 [chloroplast] + 0.00239724 prot_P56790 [chloroplast] + 0.00163125 prot_P60129 [chloroplast] + 0.00139477 prot_P61839 [chloroplast] + 0.00161446 prot_P62095 [chloroplast] + 0.00152104 prot_P62100 [chloroplast] + 0.00138054 prot_P62109 [chloroplast] + 0.00172321 prot_P62113 [chloroplast] → O2, oxygen [chloroplast] + 4 H+, proton [thylakoidLumen] + 2 Plastoquinol-9 [chloroplast]. photosystem II (EC 1.10.3.9), encoded by ATZin9_CG10200 and ATZin9_CG10330 and ATZin9_CG10860 and ATZin9_CG11200 and AtCg00070 and AtCg00080 and AtCg00220 and AtCg00270 and AtCg00300 and AtCg00550 and AtCg00560 and AtCg00570 and AtCg00580 and AtCg00690 and AtCg00700 and ATZin9_1G15510 and ATZin9_1G42340 and ATZin9_1G59980 and ATZin9_1G70640 and ATZin9_2G15290 and ATZin9_2G30920 and ATZin9_3G30300 and ATZin9_3G46220 and ATZin9_4G28790.
- 2 H2O, water [chloroplast] + 4 H+, proton [chloroplast] + 4 Photon [chloroplast] + 2 Plastoquinone-9 [chloroplast] + 0.00585607 prot_G00178 [chloroplast] + 0.00847227 prot_G00239 [chloroplast] + 0.0043989 prot_G00309 [chloroplast] + 0.00851752 prot_G00338 [chloroplast] + 0.00354605 prot_G00453 [chloroplast] + 0.00411388 prot_G00557 [chloroplast] + 0.0105954 prot_G00719 [chloroplast] + 0.00334461 prot_G00950 [chloroplast] + 0.00721216 prot_G01160 [chloroplast] + 0.0033811 prot_G01628 [chloroplast] + 0.0118793 prot_G01639 [chloroplast] + 0.0254697 prot_G01688 [chloroplast] + 0.0170967 prot_G01689 [chloroplast] + 0.0144323 prot_P56761 [chloroplast] + 0.00342562 prot_P56779 [chloroplast] + 0.00150243 prot_P56781 [chloroplast] + 0.0025454 prot_P56782 [chloroplast] + 0.00239724 prot_P56790 [chloroplast] + 0.00163125 prot_P60129 [chloroplast] + 0.00139477 prot_P61839 [chloroplast] + 0.00161446 prot_P62095 [chloroplast] + 0.00152104 prot_P62100 [chloroplast] + 0.00138054 prot_P62109 [chloroplast] + 0.00172321 prot_P62113 [chloroplast] → O2, oxygen [chloroplast] + 4 H+, proton [thylakoidLumen] + 2 Plastoquinol-9 [chloroplast]. photosystem II (EC 1.10.3.9), encoded by ATZin9_CG10200 and ATZin9_CG10320 and ATZin9_CG10870 and ATZin9_CG11200 and AtCg00070 and AtCg00080 and AtCg00220 and AtCg00270 and AtCg00300 and AtCg00550 and AtCg00560 and AtCg00570 and AtCg00580 and AtCg00690 and AtCg00700 and ATZin9_1G15510 and ATZin9_1G42340 and ATZin9_1G59980 and ATZin9_1G70640 and ATZin9_2G15290 and ATZin9_2G30920 and ATZin9_3G30300 and ATZin9_3G46220 and ATZin9_4G28790.
- 2 H2O, water [chloroplast] + 4 H+, proton [chloroplast] + 4 Photon [chloroplast] + 2 Plastoquinone-9 [chloroplast] + 0.00585607 prot_G00178 [chloroplast] + 0.00847227 prot_G00239 [chloroplast] + 0.0043989 prot_G00309 [chloroplast] + 0.00851752 prot_G00338 [chloroplast] + 0.00354605 prot_G00453 [chloroplast] + 0.00411388 prot_G00557 [chloroplast] + 0.00334461 prot_G00950 [chloroplast] + 0.00721216 prot_G01160 [chloroplast] + 0.0106338 prot_G01351 [chloroplast] + 0.0230915 prot_G01582 [chloroplast] + 0.0118793 prot_G01639 [chloroplast] + 0.0170967 prot_G01652 [chloroplast] + 0.0033811 prot_G01668 [chloroplast] + 0.0144323 prot_P56761 [chloroplast] + 0.00342562 prot_P56779 [chloroplast] + 0.00150243 prot_P56781 [chloroplast] + 0.0025454 prot_P56782 [chloroplast] + 0.00239724 prot_P56790 [chloroplast] + 0.00163125 prot_P60129 [chloroplast] + 0.00139477 prot_P61839 [chloroplast] + 0.00161446 prot_P62095 [chloroplast] + 0.00152104 prot_P62100 [chloroplast] + 0.00138054 prot_P62109 [chloroplast] + 0.00172321 prot_P62113 [chloroplast] → O2, oxygen [chloroplast] + 4 H+, proton [thylakoidLumen] + 2 Plastoquinol-9 [chloroplast]. photosystem II (EC 1.10.3.9), encoded by ATZin9_CG10330 and ATZin9_CG10440 and ATZin9_CG10930 and ATZin9_CG11200 and AtCg00070 and AtCg00080 and AtCg00220 and AtCg00270 and AtCg00300 and AtCg00550 and AtCg00560 and AtCg00570 and AtCg00580 and AtCg00690 and AtCg00700 and ATZin9_1G15510 and ATZin9_1G42340 and ATZin9_1G59980 and ATZin9_1G70640 and ATZin9_2G15290 and ATZin9_2G30920 and ATZin9_3G30300 and ATZin9_4G28790 and ATZin9_5G64690.
- 2 H2O, water [chloroplast] + 4 H+, proton [chloroplast] + 4 Photon [chloroplast] + 2 Plastoquinone-9 [chloroplast] + 0.00585607 prot_G00178 [chloroplast] + 0.00847227 prot_G00239 [chloroplast] + 0.0043989 prot_G00309 [chloroplast] + 0.00851752 prot_G00338 [chloroplast] + 0.00354605 prot_G00453 [chloroplast] + 0.00411388 prot_G00557 [chloroplast] + 0.0105954 prot_G00719 [chloroplast] + 0.00334461 prot_G00950 [chloroplast] + 0.00721216 prot_G01160 [chloroplast] + 0.0118793 prot_G01629 [chloroplast] + 0.0170967 prot_G01663 [chloroplast] + 0.0033811 prot_G01668 [chloroplast] + 0.0254697 prot_G01688 [chloroplast] + 0.0144323 prot_P56761 [chloroplast] + 0.00342562 prot_P56779 [chloroplast] + 0.00150243 prot_P56781 [chloroplast] + 0.0025454 prot_P56782 [chloroplast] + 0.00239724 prot_P56790 [chloroplast] + 0.00163125 prot_P60129 [chloroplast] + 0.00139477 prot_P61839 [chloroplast] + 0.00161446 prot_P62095 [chloroplast] + 0.00152104 prot_P62100 [chloroplast] + 0.00138054 prot_P62109 [chloroplast] + 0.00172321 prot_P62113 [chloroplast] → O2, oxygen [chloroplast] + 4 H+, proton [thylakoidLumen] + 2 Plastoquinol-9 [chloroplast]. photosystem II (EC 1.10.3.9), encoded by ATZin9_CG10200 and ATZin9_CG10330 and ATZin9_CG10860 and ATZin9_CG11140 and AtCg00070 and AtCg00080 and AtCg00220 and AtCg00270 and AtCg00300 and AtCg00550 and AtCg00560 and AtCg00570 and AtCg00580 and AtCg00690 and AtCg00700 and ATZin9_1G15510 and ATZin9_1G42340 and ATZin9_1G59980 and ATZin9_1G70640 and ATZin9_2G15290 and ATZin9_2G30920 and ATZin9_3G30300 and ATZin9_3G46220 and ATZin9_4G28790.
- 2 H2O, water [chloroplast] + 4 H+, proton [chloroplast] + 4 Photon [chloroplast] + 2 Plastoquinone-9 [chloroplast] + 0.00585607 prot_G00178 [chloroplast] + 0.00847227 prot_G00239 [chloroplast] + 0.0043989 prot_G00309 [chloroplast] + 0.00851752 prot_G00338 [chloroplast] + 0.00354605 prot_G00453 [chloroplast] + 0.00411388 prot_G00557 [chloroplast] + 0.0105954 prot_G00719 [chloroplast] + 0.00334461 prot_G00950 [chloroplast] + 0.00721216 prot_G01160 [chloroplast] + 0.0033811 prot_G01628 [chloroplast] + 0.0118793 prot_G01629 [chloroplast] + 0.0254697 prot_G01688 [chloroplast] + 0.0170967 prot_G01689 [chloroplast] + 0.0144323 prot_P56761 [chloroplast] + 0.00342562 prot_P56779 [chloroplast] + 0.00150243 prot_P56781 [chloroplast] + 0.0025454 prot_P56782 [chloroplast] + 0.00239724 prot_P56790 [chloroplast] + 0.00163125 prot_P60129 [chloroplast] + 0.00139477 prot_P61839 [chloroplast] + 0.00161446 prot_P62095 [chloroplast] + 0.00152104 prot_P62100 [chloroplast] + 0.00138054 prot_P62109 [chloroplast] + 0.00172321 prot_P62113 [chloroplast] → O2, oxygen [chloroplast] + 4 H+, proton [thylakoidLumen] + 2 Plastoquinol-9 [chloroplast]. photosystem II (EC 1.10.3.9), encoded by ATZin9_CG10200 and ATZin9_CG10320 and ATZin9_CG10870 and ATZin9_CG11140 and AtCg00070 and AtCg00080 and AtCg00220 and AtCg00270 and AtCg00300 and AtCg00550 and AtCg00560 and AtCg00570 and AtCg00580 and AtCg00690 and AtCg00700 and ATZin9_1G15510 and ATZin9_1G42340 and ATZin9_1G59980 and ATZin9_1G70640 and ATZin9_2G15290 and ATZin9_2G30920 and ATZin9_3G30300 and ATZin9_3G46220 and ATZin9_4G28790.
- 2 H2O, water [chloroplast] + 4 H+, proton [chloroplast] + 4 Photon [chloroplast] + 2 Plastoquinone-9 [chloroplast] + 0.00585607 prot_G00178 [chloroplast] + 0.00847227 prot_G00239 [chloroplast] + 0.0043989 prot_G00309 [chloroplast] + 0.00851752 prot_G00338 [chloroplast] + 0.00354605 prot_G00453 [chloroplast] + 0.00411388 prot_G00557 [chloroplast] + 0.0105954 prot_G00719 [chloroplast] + 0.00334461 prot_G00950 [chloroplast] + 0.00721216 prot_G01160 [chloroplast] + 0.0118793 prot_G01639 [chloroplast] + 0.0033811 prot_G01668 [chloroplast] + 0.0170967 prot_G01684 [chloroplast] + 0.0254697 prot_G01688 [chloroplast] + 0.0144323 prot_P56761 [chloroplast] + 0.00342562 prot_P56779 [chloroplast] + 0.00150243 prot_P56781 [chloroplast] + 0.0025454 prot_P56782 [chloroplast] + 0.00239724 prot_P56790 [chloroplast] + 0.00163125 prot_P60129 [chloroplast] + 0.00139477 prot_P61839 [chloroplast] + 0.00161446 prot_P62095 [chloroplast] + 0.00152104 prot_P62100 [chloroplast] + 0.00138054 prot_P62109 [chloroplast] + 0.00172321 prot_P62113 [chloroplast] → O2, oxygen [chloroplast] + 4 H+, proton [thylakoidLumen] + 2 Plastoquinol-9 [chloroplast]. photosystem II (EC 1.10.3.9), encoded by ATZin9_CG10200 and ATZin9_CG10330 and ATZin9_CG10790 and ATZin9_CG11200 and AtCg00070 and AtCg00080 and AtCg00220 and AtCg00270 and AtCg00300 and AtCg00550 and AtCg00560 and AtCg00570 and AtCg00580 and AtCg00690 and AtCg00700 and ATZin9_1G15510 and ATZin9_1G42340 and ATZin9_1G59980 and ATZin9_1G70640 and ATZin9_2G15290 and ATZin9_2G30920 and ATZin9_3G30300 and ATZin9_3G46220 and ATZin9_4G28790.
- 2 H2O, water [chloroplast] + 4 H+, proton [chloroplast] + 4 Photon [chloroplast] + 2 Plastoquinone-9 [chloroplast] + 0.00585607 prot_G00178 [chloroplast] + 0.00847227 prot_G00239 [chloroplast] + 0.0043989 prot_G00309 [chloroplast] + 0.00851752 prot_G00338 [chloroplast] + 0.00354605 prot_G00453 [chloroplast] + 0.00411388 prot_G00557 [chloroplast] + 0.0105954 prot_G00719 [chloroplast] + 0.00334461 prot_G00950 [chloroplast] + 0.00721216 prot_G01160 [chloroplast] + 0.0033811 prot_G01624 [chloroplast] + 0.0118793 prot_G01639 [chloroplast] + 0.0254697 prot_G01688 [chloroplast] + 0.0170967 prot_G01689 [chloroplast] + 0.0144323 prot_P56761 [chloroplast] + 0.00342562 prot_P56779 [chloroplast] + 0.00150243 prot_P56781 [chloroplast] + 0.0025454 prot_P56782 [chloroplast] + 0.00239724 prot_P56790 [chloroplast] + 0.00163125 prot_P60129 [chloroplast] + 0.00139477 prot_P61839 [chloroplast] + 0.00161446 prot_P62095 [chloroplast] + 0.00152104 prot_P62100 [chloroplast] + 0.00138054 prot_P62109 [chloroplast] + 0.00172321 prot_P62113 [chloroplast] → O2, oxygen [chloroplast] + 4 H+, proton [thylakoidLumen] + 2 Plastoquinol-9 [chloroplast]. photosystem II (EC 1.10.3.9), encoded by ATZin9_CG10200 and ATZin9_CG10320 and ATZin9_CG10800 and ATZin9_CG11200 and AtCg00070 and AtCg00080 and AtCg00220 and AtCg00270 and AtCg00300 and AtCg00550 and AtCg00560 and AtCg00570 and AtCg00580 and AtCg00690 and AtCg00700 and ATZin9_1G15510 and ATZin9_1G42340 and ATZin9_1G59980 and ATZin9_1G70640 and ATZin9_2G15290 and ATZin9_2G30920 and ATZin9_3G30300 and ATZin9_3G46220 and ATZin9_4G28790.
- 2 H2O, water [chloroplast] + 4 H+, proton [chloroplast] + 4 Photon [chloroplast] + 2 Plastoquinone-9 [chloroplast] + 0.00585607 prot_G00178 [chloroplast] + 0.00847227 prot_G00239 [chloroplast] + 0.0043989 prot_G00309 [chloroplast] + 0.00851752 prot_G00338 [chloroplast] + 0.00354605 prot_G00453 [chloroplast] + 0.00411388 prot_G00557 [chloroplast] + 0.0105954 prot_G00719 [chloroplast] + 0.00334461 prot_G00950 [chloroplast] + 0.00721216 prot_G01160 [chloroplast] + 0.0170967 prot_G01575 [chloroplast] + 0.0230915 prot_G01582 [chloroplast] + 0.0118793 prot_G01639 [chloroplast] + 0.0033811 prot_G01668 [chloroplast] + 0.0144323 prot_P56761 [chloroplast] + 0.00342562 prot_P56779 [chloroplast] + 0.00150243 prot_P56781 [chloroplast] + 0.0025454 prot_P56782 [chloroplast] + 0.00239724 prot_P56790 [chloroplast] + 0.00163125 prot_P60129 [chloroplast] + 0.00139477 prot_P61839 [chloroplast] + 0.00161446 prot_P62095 [chloroplast] + 0.00152104 prot_P62100 [chloroplast] + 0.00138054 prot_P62109 [chloroplast] + 0.00172321 prot_P62113 [chloroplast] → O2, oxygen [chloroplast] + 4 H+, proton [thylakoidLumen] + 2 Plastoquinol-9 [chloroplast]. photosystem II (EC 1.10.3.9), encoded by ATZin9_CG10330 and ATZin9_CG10440 and ATZin9_CG10540 and ATZin9_CG11200 and AtCg00070 and AtCg00080 and AtCg00220 and AtCg00270 and AtCg00300 and AtCg00550 and AtCg00560 and AtCg00570 and AtCg00580 and AtCg00690 and AtCg00700 and ATZin9_1G15510 and ATZin9_1G42340 and ATZin9_1G59980 and ATZin9_1G70640 and ATZin9_2G15290 and ATZin9_2G30920 and ATZin9_3G30300 and ATZin9_3G46220 and ATZin9_4G28790.
- 2 H2O, water [chloroplast] + 4 H+, proton [chloroplast] + 4 Photon [chloroplast] + 2 Plastoquinone-9 [chloroplast] + 0.00585607 prot_G00178 [chloroplast] + 0.00847227 prot_G00239 [chloroplast] + 0.0043989 prot_G00309 [chloroplast] + 0.00851752 prot_G00338 [chloroplast] + 0.00354605 prot_G00453 [chloroplast] + 0.00411388 prot_G00557 [chloroplast] + 0.0105954 prot_G00719 [chloroplast] + 0.00334461 prot_G00950 [chloroplast] + 0.00721216 prot_G01160 [chloroplast] + 0.0230915 prot_G01582 [chloroplast] + 0.0118793 prot_G01639 [chloroplast] + 0.0033811 prot_G01680 [chloroplast] + 0.0170967 prot_G01689 [chloroplast] + 0.0144323 prot_P56761 [chloroplast] + 0.00342562 prot_P56779 [chloroplast] + 0.00150243 prot_P56781 [chloroplast] + 0.0025454 prot_P56782 [chloroplast] + 0.00239724 prot_P56790 [chloroplast] + 0.00163125 prot_P60129 [chloroplast] + 0.00139477 prot_P61839 [chloroplast] + 0.00161446 prot_P62095 [chloroplast] + 0.00152104 prot_P62100 [chloroplast] + 0.00138054 prot_P62109 [chloroplast] + 0.00172321 prot_P62113 [chloroplast] → O2, oxygen [chloroplast] + 4 H+, proton [thylakoidLumen] + 2 Plastoquinol-9 [chloroplast]. photosystem II (EC 1.10.3.9), encoded by ATZin9_CG10320 and ATZin9_CG10440 and ATZin9_CG10550 and ATZin9_CG11200 and AtCg00070 and AtCg00080 and AtCg00220 and AtCg00270 and AtCg00300 and AtCg00550 and AtCg00560 and AtCg00570 and AtCg00580 and AtCg00690 and AtCg00700 and ATZin9_1G15510 and ATZin9_1G42340 and ATZin9_1G59980 and ATZin9_1G70640 and ATZin9_2G15290 and ATZin9_2G30920 and ATZin9_3G30300 and ATZin9_3G46220 and ATZin9_4G28790.
- 2 H2O, water [chloroplast] + 4 H+, proton [chloroplast] + 4 Photon [chloroplast] + 2 Plastoquinone-9 [chloroplast] + 0.00585607 prot_G00178 [chloroplast] + 0.00847227 prot_G00239 [chloroplast] + 0.0043989 prot_G00309 [chloroplast] + 0.00851752 prot_G00338 [chloroplast] + 0.00354605 prot_G00453 [chloroplast] + 0.00411388 prot_G00557 [chloroplast] + 0.0105954 prot_G00719 [chloroplast] + 0.00334461 prot_G00950 [chloroplast] + 0.00721216 prot_G01160 [chloroplast] + 0.0170967 prot_G01575 [chloroplast] + 0.0118793 prot_G01639 [chloroplast] + 0.0033811 prot_G01680 [chloroplast] + 0.0254697 prot_G01688 [chloroplast] + 0.0144323 prot_P56761 [chloroplast] + 0.00342562 prot_P56779 [chloroplast] + 0.00150243 prot_P56781 [chloroplast] + 0.0025454 prot_P56782 [chloroplast] + 0.00239724 prot_P56790 [chloroplast] + 0.00163125 prot_P60129 [chloroplast] + 0.00139477 prot_P61839 [chloroplast] + 0.00161446 prot_P62095 [chloroplast] + 0.00152104 prot_P62100 [chloroplast] + 0.00138054 prot_P62109 [chloroplast] + 0.00172321 prot_P62113 [chloroplast] → O2, oxygen [chloroplast] + 4 H+, proton [thylakoidLumen] + 2 Plastoquinol-9 [chloroplast]. photosystem II (EC 1.10.3.9), encoded by ATZin9_CG10200 and ATZin9_CG10540 and ATZin9_CG10550 and ATZin9_CG11200 and AtCg00070 and AtCg00080 and AtCg00220 and AtCg00270 and AtCg00300 and AtCg00550 and AtCg00560 and AtCg00570 and AtCg00580 and AtCg00690 and AtCg00700 and ATZin9_1G15510 and ATZin9_1G42340 and ATZin9_1G59980 and ATZin9_1G70640 and ATZin9_2G15290 and ATZin9_2G30920 and ATZin9_3G30300 and ATZin9_3G46220 and ATZin9_4G28790.
- 2 H2O, water [chloroplast] + 4 H+, proton [chloroplast] + 4 Photon [chloroplast] + 2 Plastoquinone-9 [chloroplast] + 0.00585607 prot_G00178 [chloroplast] + 0.00847227 prot_G00239 [chloroplast] + 0.0043989 prot_G00309 [chloroplast] + 0.00851752 prot_G00338 [chloroplast] + 0.00354605 prot_G00453 [chloroplast] + 0.00411388 prot_G00557 [chloroplast] + 0.0105954 prot_G00719 [chloroplast] + 0.00334461 prot_G00950 [chloroplast] + 0.00721216 prot_G01160 [chloroplast] + 0.0118793 prot_G01629 [chloroplast] + 0.0033811 prot_G01668 [chloroplast] + 0.0170967 prot_G01684 [chloroplast] + 0.0254697 prot_G01688 [chloroplast] + 0.0144323 prot_P56761 [chloroplast] + 0.00342562 prot_P56779 [chloroplast] + 0.00150243 prot_P56781 [chloroplast] + 0.0025454 prot_P56782 [chloroplast] + 0.00239724 prot_P56790 [chloroplast] + 0.00163125 prot_P60129 [chloroplast] + 0.00139477 prot_P61839 [chloroplast] + 0.00161446 prot_P62095 [chloroplast] + 0.00152104 prot_P62100 [chloroplast] + 0.00138054 prot_P62109 [chloroplast] + 0.00172321 prot_P62113 [chloroplast] → O2, oxygen [chloroplast] + 4 H+, proton [thylakoidLumen] + 2 Plastoquinol-9 [chloroplast]. photosystem II (EC 1.10.3.9), encoded by ATZin9_CG10200 and ATZin9_CG10330 and ATZin9_CG10790 and ATZin9_CG11140 and AtCg00070 and AtCg00080 and AtCg00220 and AtCg00270 and AtCg00300 and AtCg00550 and AtCg00560 and AtCg00570 and AtCg00580 and AtCg00690 and AtCg00700 and ATZin9_1G15510 and ATZin9_1G42340 and ATZin9_1G59980 and ATZin9_1G70640 and ATZin9_2G15290 and ATZin9_2G30920 and ATZin9_3G30300 and ATZin9_3G46220 and ATZin9_4G28790.
- 2 H2O, water [chloroplast] + 4 H+, proton [chloroplast] + 4 Photon [chloroplast] + 2 Plastoquinone-9 [chloroplast] + 0.00585607 prot_G00178 [chloroplast] + 0.00847227 prot_G00239 [chloroplast] + 0.0043989 prot_G00309 [chloroplast] + 0.00851752 prot_G00338 [chloroplast] + 0.00354605 prot_G00453 [chloroplast] + 0.00411388 prot_G00557 [chloroplast] + 0.0105954 prot_G00719 [chloroplast] + 0.00334461 prot_G00950 [chloroplast] + 0.00721216 prot_G01160 [chloroplast] + 0.0033811 prot_G01624 [chloroplast] + 0.0118793 prot_G01629 [chloroplast] + 0.0254697 prot_G01688 [chloroplast] + 0.0170967 prot_G01689 [chloroplast] + 0.0144323 prot_P56761 [chloroplast] + 0.00342562 prot_P56779 [chloroplast] + 0.00150243 prot_P56781 [chloroplast] + 0.0025454 prot_P56782 [chloroplast] + 0.00239724 prot_P56790 [chloroplast] + 0.00163125 prot_P60129 [chloroplast] + 0.00139477 prot_P61839 [chloroplast] + 0.00161446 prot_P62095 [chloroplast] + 0.00152104 prot_P62100 [chloroplast] + 0.00138054 prot_P62109 [chloroplast] + 0.00172321 prot_P62113 [chloroplast] → O2, oxygen [chloroplast] + 4 H+, proton [thylakoidLumen] + 2 Plastoquinol-9 [chloroplast]. photosystem II (EC 1.10.3.9), encoded by ATZin9_CG10200 and ATZin9_CG10320 and ATZin9_CG10800 and ATZin9_CG11140 and AtCg00070 and AtCg00080 and AtCg00220 and AtCg00270 and AtCg00300 and AtCg00550 and AtCg00560 and AtCg00570 and AtCg00580 and AtCg00690 and AtCg00700 and ATZin9_1G15510 and ATZin9_1G42340 and ATZin9_1G59980 and ATZin9_1G70640 and ATZin9_2G15290 and ATZin9_2G30920 and ATZin9_3G30300 and ATZin9_3G46220 and ATZin9_4G28790.
- 2 H2O, water [chloroplast] + 4 H+, proton [chloroplast] + 4 Photon [chloroplast] + 2 Plastoquinone-9 [chloroplast] + 0.00585607 prot_G00178 [chloroplast] + 0.00847227 prot_G00239 [chloroplast] + 0.0043989 prot_G00309 [chloroplast] + 0.00851752 prot_G00338 [chloroplast] + 0.00354605 prot_G00453 [chloroplast] + 0.00411388 prot_G00557 [chloroplast] + 0.0105954 prot_G00719 [chloroplast] + 0.00334461 prot_G00950 [chloroplast] + 0.00721216 prot_G01160 [chloroplast] + 0.0170967 prot_G01575 [chloroplast] + 0.0230915 prot_G01582 [chloroplast] + 0.0118793 prot_G01629 [chloroplast] + 0.0033811 prot_G01668 [chloroplast] + 0.0144323 prot_P56761 [chloroplast] + 0.00342562 prot_P56779 [chloroplast] + 0.00150243 prot_P56781 [chloroplast] + 0.0025454 prot_P56782 [chloroplast] + 0.00239724 prot_P56790 [chloroplast] + 0.00163125 prot_P60129 [chloroplast] + 0.00139477 prot_P61839 [chloroplast] + 0.00161446 prot_P62095 [chloroplast] + 0.00152104 prot_P62100 [chloroplast] + 0.00138054 prot_P62109 [chloroplast] + 0.00172321 prot_P62113 [chloroplast] → O2, oxygen [chloroplast] + 4 H+, proton [thylakoidLumen] + 2 Plastoquinol-9 [chloroplast]. photosystem II (EC 1.10.3.9), encoded by ATZin9_CG10330 and ATZin9_CG10440 and ATZin9_CG10540 and ATZin9_CG11140 and AtCg00070 and AtCg00080 and AtCg00220 and AtCg00270 and AtCg00300 and AtCg00550 and AtCg00560 and AtCg00570 and AtCg00580 and AtCg00690 and AtCg00700 and ATZin9_1G15510 and ATZin9_1G42340 and ATZin9_1G59980 and ATZin9_1G70640 and ATZin9_2G15290 and ATZin9_2G30920 and ATZin9_3G30300 and ATZin9_3G46220 and ATZin9_4G28790.
- 2 H2O, water [chloroplast] + 4 H+, proton [chloroplast] + 4 Photon [chloroplast] + 2 Plastoquinone-9 [chloroplast] + 0.00585607 prot_G00178 [chloroplast] + 0.00847227 prot_G00239 [chloroplast] + 0.0043989 prot_G00309 [chloroplast] + 0.00851752 prot_G00338 [chloroplast] + 0.00354605 prot_G00453 [chloroplast] + 0.00411388 prot_G00557 [chloroplast] + 0.00334461 prot_G00950 [chloroplast] + 0.00721216 prot_G01160 [chloroplast] + 0.0106338 prot_G01351 [chloroplast] + 0.0230915 prot_G01582 [chloroplast] + 0.0118793 prot_G01639 [chloroplast] + 0.0033811 prot_G01681 [chloroplast] + 0.0170967 prot_G01689 [chloroplast] + 0.0144323 prot_P56761 [chloroplast] + 0.00342562 prot_P56779 [chloroplast] + 0.00150243 prot_P56781 [chloroplast] + 0.0025454 prot_P56782 [chloroplast] + 0.00239724 prot_P56790 [chloroplast] + 0.00163125 prot_P60129 [chloroplast] + 0.00139477 prot_P61839 [chloroplast] + 0.00161446 prot_P62095 [chloroplast] + 0.00152104 prot_P62100 [chloroplast] + 0.00138054 prot_P62109 [chloroplast] + 0.00172321 prot_P62113 [chloroplast] → O2, oxygen [chloroplast] + 4 H+, proton [thylakoidLumen] + 2 Plastoquinol-9 [chloroplast]. photosystem II (EC 1.10.3.9), encoded by ATZin9_CG10320 and ATZin9_CG10440 and ATZin9_CG10940 and ATZin9_CG11200 and AtCg00070 and AtCg00080 and AtCg00220 and AtCg00270 and AtCg00300 and AtCg00550 and AtCg00560 and AtCg00570 and AtCg00580 and AtCg00690 and AtCg00700 and ATZin9_1G15510 and ATZin9_1G42340 and ATZin9_1G59980 and ATZin9_1G70640 and ATZin9_2G15290 and ATZin9_2G30920 and ATZin9_3G30300 and ATZin9_4G28790 and ATZin9_5G64690.
- 2 H2O, water [chloroplast] + 4 H+, proton [chloroplast] + 4 Photon [chloroplast] + 2 Plastoquinone-9 [chloroplast] + 0.00585607 prot_G00178 [chloroplast] + 0.00847227 prot_G00239 [chloroplast] + 0.0043989 prot_G00309 [chloroplast] + 0.00851752 prot_G00338 [chloroplast] + 0.00354605 prot_G00453 [chloroplast] + 0.00411388 prot_G00557 [chloroplast] + 0.0105954 prot_G00719 [chloroplast] + 0.00334461 prot_G00950 [chloroplast] + 0.00721216 prot_G01160 [chloroplast] + 0.0230915 prot_G01582 [chloroplast] + 0.0118793 prot_G01629 [chloroplast] + 0.0033811 prot_G01680 [chloroplast] + 0.0170967 prot_G01689 [chloroplast] + 0.0144323 prot_P56761 [chloroplast] + 0.00342562 prot_P56779 [chloroplast] + 0.00150243 prot_P56781 [chloroplast] + 0.0025454 prot_P56782 [chloroplast] + 0.00239724 prot_P56790 [chloroplast] + 0.00163125 prot_P60129 [chloroplast] + 0.00139477 prot_P61839 [chloroplast] + 0.00161446 prot_P62095 [chloroplast] + 0.00152104 prot_P62100 [chloroplast] + 0.00138054 prot_P62109 [chloroplast] + 0.00172321 prot_P62113 [chloroplast] → O2, oxygen [chloroplast] + 4 H+, proton [thylakoidLumen] + 2 Plastoquinol-9 [chloroplast]. photosystem II (EC 1.10.3.9), encoded by ATZin9_CG10320 and ATZin9_CG10440 and ATZin9_CG10550 and ATZin9_CG11140 and AtCg00070 and AtCg00080 and AtCg00220 and AtCg00270 and AtCg00300 and AtCg00550 and AtCg00560 and AtCg00570 and AtCg00580 and AtCg00690 and AtCg00700 and ATZin9_1G15510 and ATZin9_1G42340 and ATZin9_1G59980 and ATZin9_1G70640 and ATZin9_2G15290 and ATZin9_2G30920 and ATZin9_3G30300 and ATZin9_3G46220 and ATZin9_4G28790.
- 2 H2O, water [chloroplast] + 4 H+, proton [chloroplast] + 4 Photon [chloroplast] + 2 Plastoquinone-9 [chloroplast] + 0.00585607 prot_G00178 [chloroplast] + 0.00847227 prot_G00239 [chloroplast] + 0.0043989 prot_G00309 [chloroplast] + 0.00851752 prot_G00338 [chloroplast] + 0.00354605 prot_G00453 [chloroplast] + 0.00411388 prot_G00557 [chloroplast] + 0.0105954 prot_G00719 [chloroplast] + 0.00334461 prot_G00950 [chloroplast] + 0.00721216 prot_G01160 [chloroplast] + 0.0230915 prot_G01582 [chloroplast] + 0.0118793 prot_G01598 [chloroplast] + 0.0170967 prot_G01652 [chloroplast] + 0.0033811 prot_G01681 [chloroplast] + 0.0144323 prot_P56761 [chloroplast] + 0.00342562 prot_P56779 [chloroplast] + 0.00150243 prot_P56781 [chloroplast] + 0.0025454 prot_P56782 [chloroplast] + 0.00239724 prot_P56790 [chloroplast] + 0.00163125 prot_P60129 [chloroplast] + 0.00139477 prot_P61839 [chloroplast] + 0.00161446 prot_P62095 [chloroplast] + 0.00152104 prot_P62100 [chloroplast] + 0.00138054 prot_P62109 [chloroplast] + 0.00172321 prot_P62113 [chloroplast] → O2, oxygen [chloroplast] + 4 H+, proton [thylakoidLumen] + 2 Plastoquinol-9 [chloroplast]. photosystem II (EC 1.10.3.9), encoded by ATZin9_CG10140 and ATZin9_CG10440 and ATZin9_CG10930 and ATZin9_CG10940 and AtCg00070 and AtCg00080 and AtCg00220 and AtCg00270 and AtCg00300 and AtCg00550 and AtCg00560 and AtCg00570 and AtCg00580 and AtCg00690 and AtCg00700 and ATZin9_1G15510 and ATZin9_1G42340 and ATZin9_1G59980 and ATZin9_1G70640 and ATZin9_2G15290 and ATZin9_2G30920 and ATZin9_3G30300 and ATZin9_3G46220 and ATZin9_4G28790.
- 2 H2O, water [chloroplast] + 4 H+, proton [chloroplast] + 4 Photon [chloroplast] + 2 Plastoquinone-9 [chloroplast] + 0.00585607 prot_G00178 [chloroplast] + 0.00847227 prot_G00239 [chloroplast] + 0.0043989 prot_G00309 [chloroplast] + 0.00851752 prot_G00338 [chloroplast] + 0.00354605 prot_G00453 [chloroplast] + 0.00411388 prot_G00557 [chloroplast] + 0.0105954 prot_G00719 [chloroplast] + 0.00334461 prot_G00950 [chloroplast] + 0.00721216 prot_G01160 [chloroplast] + 0.0170967 prot_G01575 [chloroplast] + 0.0118793 prot_G01629 [chloroplast] + 0.0033811 prot_G01680 [chloroplast] + 0.0254697 prot_G01688 [chloroplast] + 0.0144323 prot_P56761 [chloroplast] + 0.00342562 prot_P56779 [chloroplast] + 0.00150243 prot_P56781 [chloroplast] + 0.0025454 prot_P56782 [chloroplast] + 0.00239724 prot_P56790 [chloroplast] + 0.00163125 prot_P60129 [chloroplast] + 0.00139477 prot_P61839 [chloroplast] + 0.00161446 prot_P62095 [chloroplast] + 0.00152104 prot_P62100 [chloroplast] + 0.00138054 prot_P62109 [chloroplast] + 0.00172321 prot_P62113 [chloroplast] → O2, oxygen [chloroplast] + 4 H+, proton [thylakoidLumen] + 2 Plastoquinol-9 [chloroplast]. photosystem II (EC 1.10.3.9), encoded by ATZin9_CG10200 and ATZin9_CG10540 and ATZin9_CG10550 and ATZin9_CG11140 and AtCg00070 and AtCg00080 and AtCg00220 and AtCg00270 and AtCg00300 and AtCg00550 and AtCg00560 and AtCg00570 and AtCg00580 and AtCg00690 and AtCg00700 and ATZin9_1G15510 and ATZin9_1G42340 and ATZin9_1G59980 and ATZin9_1G70640 and ATZin9_2G15290 and ATZin9_2G30920 and ATZin9_3G30300 and ATZin9_3G46220 and ATZin9_4G28790.
- 2 H2O, water [chloroplast] + 4 H+, proton [chloroplast] + 4 Photon [chloroplast] + 2 Plastoquinone-9 [chloroplast] + 0.00585607 prot_G00178 [chloroplast] + 0.00847227 prot_G00239 [chloroplast] + 0.0043989 prot_G00309 [chloroplast] + 0.00851752 prot_G00338 [chloroplast] + 0.00354605 prot_G00453 [chloroplast] + 0.00411388 prot_G00557 [chloroplast] + 0.0105954 prot_G00719 [chloroplast] + 0.00334461 prot_G00950 [chloroplast] + 0.00721216 prot_G01160 [chloroplast] + 0.0230915 prot_G01582 [chloroplast] + 0.0118793 prot_G01598 [chloroplast] + 0.0033811 prot_G01628 [chloroplast] + 0.0170967 prot_G01652 [chloroplast] + 0.0144323 prot_P56761 [chloroplast] + 0.00342562 prot_P56779 [chloroplast] + 0.00150243 prot_P56781 [chloroplast] + 0.0025454 prot_P56782 [chloroplast] + 0.00239724 prot_P56790 [chloroplast] + 0.00163125 prot_P60129 [chloroplast] + 0.00139477 prot_P61839 [chloroplast] + 0.00161446 prot_P62095 [chloroplast] + 0.00152104 prot_P62100 [chloroplast] + 0.00138054 prot_P62109 [chloroplast] + 0.00172321 prot_P62113 [chloroplast] → O2, oxygen [chloroplast] + 4 H+, proton [thylakoidLumen] + 2 Plastoquinol-9 [chloroplast]. photosystem II (EC 1.10.3.9), encoded by ATZin9_CG10140 and ATZin9_CG10440 and ATZin9_CG10870 and ATZin9_CG10930 and AtCg00070 and AtCg00080 and AtCg00220 and AtCg00270 and AtCg00300 and AtCg00550 and AtCg00560 and AtCg00570 and AtCg00580 and AtCg00690 and AtCg00700 and ATZin9_1G15510 and ATZin9_1G42340 and ATZin9_1G59980 and ATZin9_1G70640 and ATZin9_2G15290 and ATZin9_2G30920 and ATZin9_3G30300 and ATZin9_3G46220 and ATZin9_4G28790.
- 2 H2O, water [chloroplast] + 4 H+, proton [chloroplast] + 4 Photon [chloroplast] + 2 Plastoquinone-9 [chloroplast] + 0.00585607 prot_G00178 [chloroplast] + 0.00847227 prot_G00239 [chloroplast] + 0.0043989 prot_G00309 [chloroplast] + 0.00851752 prot_G00338 [chloroplast] + 0.00354605 prot_G00453 [chloroplast] + 0.00411388 prot_G00557 [chloroplast] + 0.0105954 prot_G00719 [chloroplast] + 0.00334461 prot_G00950 [chloroplast] + 0.00721216 prot_G01160 [chloroplast] + 0.0230915 prot_G01582 [chloroplast] + 0.0118793 prot_G01598 [chloroplast] + 0.0170967 prot_G01663 [chloroplast] + 0.0033811 prot_G01681 [chloroplast] + 0.0144323 prot_P56761 [chloroplast] + 0.00342562 prot_P56779 [chloroplast] + 0.00150243 prot_P56781 [chloroplast] + 0.0025454 prot_P56782 [chloroplast] + 0.00239724 prot_P56790 [chloroplast] + 0.00163125 prot_P60129 [chloroplast] + 0.00139477 prot_P61839 [chloroplast] + 0.00161446 prot_P62095 [chloroplast] + 0.00152104 prot_P62100 [chloroplast] + 0.00138054 prot_P62109 [chloroplast] + 0.00172321 prot_P62113 [chloroplast] → O2, oxygen [chloroplast] + 4 H+, proton [thylakoidLumen] + 2 Plastoquinol-9 [chloroplast]. photosystem II (EC 1.10.3.9), encoded by ATZin9_CG10140 and ATZin9_CG10440 and ATZin9_CG10860 and ATZin9_CG10940 and AtCg00070 and AtCg00080 and AtCg00220 and AtCg00270 and AtCg00300 and AtCg00550 and AtCg00560 and AtCg00570 and AtCg00580 and AtCg00690 and AtCg00700 and ATZin9_1G15510 and ATZin9_1G42340 and ATZin9_1G59980 and ATZin9_1G70640 and ATZin9_2G15290 and ATZin9_2G30920 and ATZin9_3G30300 and ATZin9_3G46220 and ATZin9_4G28790.
- 2 H2O, water [chloroplast] + 4 H+, proton [chloroplast] + 4 Photon [chloroplast] + 2 Plastoquinone-9 [chloroplast] + 0.00585607 prot_G00178 [chloroplast] + 0.00847227 prot_G00239 [chloroplast] + 0.0043989 prot_G00309 [chloroplast] + 0.00851752 prot_G00338 [chloroplast] + 0.00354605 prot_G00453 [chloroplast] + 0.00411388 prot_G00557 [chloroplast] + 0.0105954 prot_G00719 [chloroplast] + 0.00334461 prot_G00950 [chloroplast] + 0.00721216 prot_G01160 [chloroplast] + 0.0230915 prot_G01582 [chloroplast] + 0.0170967 prot_G01652 [chloroplast] + 0.0118793 prot_G01653 [chloroplast] + 0.0033811 prot_G01681 [chloroplast] + 0.0144323 prot_P56761 [chloroplast] + 0.00342562 prot_P56779 [chloroplast] + 0.00150243 prot_P56781 [chloroplast] + 0.0025454 prot_P56782 [chloroplast] + 0.00239724 prot_P56790 [chloroplast] + 0.00163125 prot_P60129 [chloroplast] + 0.00139477 prot_P61839 [chloroplast] + 0.00161446 prot_P62095 [chloroplast] + 0.00152104 prot_P62100 [chloroplast] + 0.00138054 prot_P62109 [chloroplast] + 0.00172321 prot_P62113 [chloroplast] → O2, oxygen [chloroplast] + 4 H+, proton [thylakoidLumen] + 2 Plastoquinol-9 [chloroplast]. photosystem II (EC 1.10.3.9), encoded by ATZin9_CG10040 and ATZin9_CG10440 and ATZin9_CG10930 and ATZin9_CG10940 and AtCg00070 and AtCg00080 and AtCg00220 and AtCg00270 and AtCg00300 and AtCg00550 and AtCg00560 and AtCg00570 and AtCg00580 and AtCg00690 and AtCg00700 and ATZin9_1G15510 and ATZin9_1G42340 and ATZin9_1G59980 and ATZin9_1G70640 and ATZin9_2G15290 and ATZin9_2G30920 and ATZin9_3G30300 and ATZin9_3G46220 and ATZin9_4G28790.
- 2 H2O, water [chloroplast] + 4 H+, proton [chloroplast] + 4 Photon [chloroplast] + 2 Plastoquinone-9 [chloroplast] + 0.00585607 prot_G00178 [chloroplast] + 0.00847227 prot_G00239 [chloroplast] + 0.0043989 prot_G00309 [chloroplast] + 0.00851752 prot_G00338 [chloroplast] + 0.00354605 prot_G00453 [chloroplast] + 0.00411388 prot_G00557 [chloroplast] + 0.0105954 prot_G00719 [chloroplast] + 0.00334461 prot_G00950 [chloroplast] + 0.00721216 prot_G01160 [chloroplast] + 0.0230915 prot_G01582 [chloroplast] + 0.0118793 prot_G01598 [chloroplast] + 0.0033811 prot_G01628 [chloroplast] + 0.0170967 prot_G01663 [chloroplast] + 0.0144323 prot_P56761 [chloroplast] + 0.00342562 prot_P56779 [chloroplast] + 0.00150243 prot_P56781 [chloroplast] + 0.0025454 prot_P56782 [chloroplast] + 0.00239724 prot_P56790 [chloroplast] + 0.00163125 prot_P60129 [chloroplast] + 0.00139477 prot_P61839 [chloroplast] + 0.00161446 prot_P62095 [chloroplast] + 0.00152104 prot_P62100 [chloroplast] + 0.00138054 prot_P62109 [chloroplast] + 0.00172321 prot_P62113 [chloroplast] → O2, oxygen [chloroplast] + 4 H+, proton [thylakoidLumen] + 2 Plastoquinol-9 [chloroplast]. photosystem II (EC 1.10.3.9), encoded by ATZin9_CG10140 and ATZin9_CG10440 and ATZin9_CG10860 and ATZin9_CG10870 and AtCg00070 and AtCg00080 and AtCg00220 and AtCg00270 and AtCg00300 and AtCg00550 and AtCg00560 and AtCg00570 and AtCg00580 and AtCg00690 and AtCg00700 and ATZin9_1G15510 and ATZin9_1G42340 and ATZin9_1G59980 and ATZin9_1G70640 and ATZin9_2G15290 and ATZin9_2G30920 and ATZin9_3G30300 and ATZin9_3G46220 and ATZin9_4G28790.
- 2 H2O, water [chloroplast] + 4 H+, proton [chloroplast] + 4 Photon [chloroplast] + 2 Plastoquinone-9 [chloroplast] + 0.00585607 prot_G00178 [chloroplast] + 0.00847227 prot_G00239 [chloroplast] + 0.0043989 prot_G00309 [chloroplast] + 0.00851752 prot_G00338 [chloroplast] + 0.00354605 prot_G00453 [chloroplast] + 0.00411388 prot_G00557 [chloroplast] + 0.0105954 prot_G00719 [chloroplast] + 0.00334461 prot_G00950 [chloroplast] + 0.00721216 prot_G01160 [chloroplast] + 0.0230915 prot_G01582 [chloroplast] + 0.0118793 prot_G01598 [chloroplast] + 0.0033811 prot_G01624 [chloroplast] + 0.0170967 prot_G01652 [chloroplast] + 0.0144323 prot_P56761 [chloroplast] + 0.00342562 prot_P56779 [chloroplast] + 0.00150243 prot_P56781 [chloroplast] + 0.0025454 prot_P56782 [chloroplast] + 0.00239724 prot_P56790 [chloroplast] + 0.00163125 prot_P60129 [chloroplast] + 0.00139477 prot_P61839 [chloroplast] + 0.00161446 prot_P62095 [chloroplast] + 0.00152104 prot_P62100 [chloroplast] + 0.00138054 prot_P62109 [chloroplast] + 0.00172321 prot_P62113 [chloroplast] → O2, oxygen [chloroplast] + 4 H+, proton [thylakoidLumen] + 2 Plastoquinol-9 [chloroplast]. photosystem II (EC 1.10.3.9), encoded by ATZin9_CG10140 and ATZin9_CG10440 and ATZin9_CG10800 and ATZin9_CG10930 and AtCg00070 and AtCg00080 and AtCg00220 and AtCg00270 and AtCg00300 and AtCg00550 and AtCg00560 and AtCg00570 and AtCg00580 and AtCg00690 and AtCg00700 and ATZin9_1G15510 and ATZin9_1G42340 and ATZin9_1G59980 and ATZin9_1G70640 and ATZin9_2G15290 and ATZin9_2G30920 and ATZin9_3G30300 and ATZin9_3G46220 and ATZin9_4G28790.